# Chlorocyclohexane and chlorobenzene degradation - Serratia sp. FGI94
KEGG pathway smaf00361
Organism: Serratia sp. FGI94 (Prokaryotes > Bacteria > Enterobacteria > Serratia)
The steps and any description are KEGG's general ones. This genome's genes are matched to them by orthology.
Class: Metabolism > Xenobiotics biodegradation and metabolism

## Reactions
  2,5-Dichloro-carboxymethylenebut-2-en-4-olide => 2,5-Dichloro-4-oxohex-2-enedioate. 2,5-Dichloro-carboxymethylenebut-2-en-4-olide + H2O <=> 2,5-Dichloro-4-oxohex-2-enedioate (R06835, EC 3.1.1.45). Catalysed by carboxymethylenebutenolidase: D781_0209.
  cis-2-Chloro-4-carboxymethylenebut-2-en-1,4-olide => 2-Chloromaleylacetate. cis-2-Chloro-4-carboxymethylenebut-2-en-1,4-olide + H2O <=> 2-Chloromaleylacetate (R05511, EC 3.1.1.45). Catalysed by carboxymethylenebutenolidase: D781_0209.
  trans-4-Carboxymethylenebut-2-en-4-olide => 2-Maleylacetate. trans-4-Carboxymethylenebut-2-en-4-olide + H2O <=> 2-Maleylacetate (R06838, EC 3.1.1.45). Catalysed by carboxymethylenebutenolidase: D781_0209.
  4-Chlorocatechol => 3-Chloro-cis,cis-muconate. 4-Chlorocatechol + Oxygen <=> 3-Chloro-cis,cis-muconate (R04258, EC 1.13.11.1). Catalysed by catechol 1,2-dioxygenase: D781_2846.
  cis-4-Carboxymethylenebut-2-en-4-olide => 2-Maleylacetate. cis-4-Carboxymethylenebut-2-en-4-olide + H2O <=> 2-Maleylacetate (R03893, EC 3.1.1.45). Catalysed by carboxymethylenebutenolidase: D781_0209.
  3-Chloro-cis,cis-muconate => Protoanemonin. 3-Chloro-cis,cis-muconate <=> Protoanemonin + Hydrochloric acid + CO2 (R05390, EC 5.5.1.1). Catalysed by muconate cycloisomerase: D781_2844.
  Protoanemonin => cis-Acetylacrylate. Protoanemonin + H2O <=> cis-Acetylacrylate (R05510, EC 3.1.1.45). Catalysed by carboxymethylenebutenolidase: D781_0209.
  Tetrachlorocatechol => Tetrachloro-cis,cis-muconate. Tetrachlorocatechol + Oxygen <=> Tetrachloro-cis,cis-muconate (R09134, EC 1.13.11.1). Catalysed by catechol 1,2-dioxygenase: D781_2846.
  2,3,5-Trichlorodienelactone => 2,3,5-Trichloromaleylacetate. 2,3,5-Trichlorodienelactone + H2O <=> 2,3,5-Trichloromaleylacetate (R09136, EC 3.1.1.45). Catalysed by carboxymethylenebutenolidase: D781_0209.
